One subsystem of 947033.5 (emmamglass/ProbioticsAndWomensHealth), a genome-scale metabolic model of Legionella steelei: 5 reactions and 17 genes.
The model file names no subsystems; reactions are grouped by the subsystem or pathway that their identifiers have in BiGG, VMH, KEGG or MetaCyc, so a group may be only a fragment of its pathway.
The model names genes by KEGG entries, such as calh:IJ00_09070. These are probably homologs, not this organism's own genes.

1. 4-Glutathionyl Cyclophosphamide Hydrolase, EC 2.5.1.18
   Aldophosphamide + GSH <=> 4-Glutathionyl cyclophosphamide + H2O  (cytosol)
   Genes: calh:IJ00_09070 or samy:DB32_006865 or lcj:NCTC11976_02644 or sjp:SJA_C1-19860 or rbd:ALSL_1589 or lcj:NCTC11976_00102 or hsi:BOX17_13615 or rei:IE4771_CH02449

2. 2-phenyl-1,3-propanediol monocarbamate:NAD+ oxidoreductase, EC 1.1.1.1
   2-Phenyl-1,3-propanediol monocarbamate + NAD <=> 3-Carbamoyl-2-phenylpropionaldehyde + NADH + H+  (cytosol)
   Genes: rpc:RPC_2974 or zpr:ZPR_1705 or lcj:NCTC11976_02215 or ret:RHE_CH02884 or lcj:NCTC11976_03006 or std:SPPN_10495 or esi:Exig_1536 or hya:HY04AAS1_1631

3. 4-hydroxy-5-phenyltetrahydro-1,3-oxazin-2-one:NAD+ oxidoreductase, EC 1.1.1.1
   4-Hydroxy-5-phenyltetrahydro-1,3-oxazin-2-one + NAD => 5-Phenyl-1,3-oxazinane-2,4-dione + NADH + H+  (cytosol)
   Genes: rpc:RPC_2974 or zpr:ZPR_1705 or lcj:NCTC11976_02215 or ret:RHE_CH02884 or lcj:NCTC11976_03006 or std:SPPN_10495 or esi:Exig_1536 or hya:HY04AAS1_1631

4. alcophosphamide:NAD+ oxidoreductase, EC 1.1.1.1
   NADH + H+ + Aldophosphamide <=> Alcophosphamide + NAD  (cytosol)
   Genes: rpc:RPC_2974 or zpr:ZPR_1705 or lcj:NCTC11976_02215 or ret:RHE_CH02884 or lcj:NCTC11976_03006 or std:SPPN_10495 or esi:Exig_1536 or hya:HY04AAS1_1631

5. tamoxifen,NADPH:oxygen oxidoreductase (N-oxide-forming), EC 1.14.13.8
   Tamoxifen + NADPH + O2 <=> Tamoxifen N-oxide + H2O + NADP  (cytosol)
   Genes: ctm:Cabther_A1547

Subsystem: Drug metabolism - cytochrome P450